Phosphatidylcholine Biosynthesis PC(20:3(8Z,11Z,14Z)/14:1(9Z)) (PW132747)

Organism: Mus musculus
Category: Metabolic
Propagated by homology from PW015551

Summary
Phosphatidylcholines (PC) are a class of phospholipids that incorporate a phosphocholine headgroup into a diacylglycerol backbone. They are the most abundant phospholipid in eukaryotic cell membranes and has both structural and signalling roles. In eukaryotes, there exist two phosphatidylcholine biosynthesis pathways: the Kennedy pathway and the methylation pathway. The Kennedy pathway begins with the direct phosphorylation of free choline into phosphocholine followed by conversion into CDP-choline and subsequently phosphatidylcholine. It is the major synthesis route in animals. The methylation pathway involves the 3 successive methylations of phosphatidylethanolamine to form phosphatidylcholine. The first reaction of the Kennedy pathway involves the cytosol-localized enzyme choline/ethanolamine kinase catalyzing the conversion of choline into phosphocholine. Second, choline-phosphate cytidylyltransferase, localized to the endoplasmic reticulum membrane, catalyzes the conversion of phosphocholine to CDP-choline. Last, choline/ethanolaminephosphotransferase catalyzes phosphatidylcholine biosynthesis from CDP-choline. It requires either magnesium or manganese ions as cofactors. A parallel Kennedy pathway forms phosphatidylethanolamine from ethanolamine - the only difference being a different enzyme, ethanolamine-phosphate cytidylyltransferase, catalyzing the second step. Phosphatidylethanolamine is also synthesized from phosphatidylserine in the mitochondrial membrane by phosphatidylserine decarboxylase. Phosphatidylethanolamine funnels into the methylation pathway in which phosphatidylethanolamine N-methyltransferase (PEMT) then catalyzes three sequential N-methylation steps to convert phosphatidylethanolamine to phosphatidylcholine. PEMT uses S-adenosyl-L-methionine as a methyl donor.

Proteins
Ethanolamine-phosphate cytidylyltransferase (Pcyt2, Q922E4); Phosphatidylethanolamine N-methyltransferase (Pemt, Q61907); Phosphatidylethanolamine N-methyltransferase (Pemt, Q8R0I1); Choline-phosphate cytidylyltransferase; Choline/ethanolamine kinase; Choline/EthanolaminePhosphoTransferase

Genes in the diagram
Chka, Cept1

Metabolites
Adenosine diphosphate; Adenosine triphosphate; Carbon dioxide; CDP-Choline; CDP-ethanolamine; Choline; Cytidine monophosphate; Cytidine triphosphate; DG(20:3(8Z,11Z,14Z)/14:1(9Z)/0:0); Ethanolamine; Hydrogen Ion; O-Phosphoethanolamine; PC(20:3(8Z,11Z,14Z)/14:1(9Z)); PE(20:3(8Z,11Z,14Z)/14:1(9Z)); PE-NMe(20:3(8Z,11Z,14Z)/14:1(9Z)); PE-NMe2(20:3(8Z,11Z,14Z)/14:1(9Z)); Phosphorylcholine; PS(20:3(8Z,11Z,14Z)/14:1(9Z)); Pyrophosphate; S-Adenosylhomocysteine; S-Adenosylmethionine

Reactions among these elements
1. Ethanolamine + Adenosine triphosphate => O-Phosphoethanolamine + Adenosine diphosphate + Hydrogen Ion; enzyme: Choline/ethanolamine kinase (Chka)
2. Cytidine triphosphate + O-Phosphoethanolamine => Pyrophosphate + CDP-ethanolamine; enzyme: Ethanolamine-phosphate cytidylyltransferase (Pcyt2)
3. CDP-ethanolamine + DG(20:3(8Z,11Z,14Z)/14:1(9Z)/0:0) => Cytidine monophosphate + PE(20:3(8Z,11Z,14Z)/14:1(9Z)); enzyme: Choline/ethanolaminephosphotransferase
4. S-Adenosylmethionine + PE(20:3(8Z,11Z,14Z)/14:1(9Z)) => S-Adenosylhomocysteine + PE-NMe(20:3(8Z,11Z,14Z)/14:1(9Z)); enzyme: Phosphatidylethanolamine N-methyltransferase
5. PE-NMe(20:3(8Z,11Z,14Z)/14:1(9Z)) + S-Adenosylmethionine => PE-NMe2(20:3(8Z,11Z,14Z)/14:1(9Z)) + S-Adenosylhomocysteine; enzyme: Phosphatidylethanolamine N-methyltransferase
6. S-Adenosylmethionine + PE-NMe2(20:3(8Z,11Z,14Z)/14:1(9Z)) => S-Adenosylhomocysteine + PC(20:3(8Z,11Z,14Z)/14:1(9Z)); enzyme: Phosphatidylethanolamine N-methyltransferase
7. Choline + Adenosine triphosphate => Phosphorylcholine + Adenosine diphosphate; enzyme: Choline/ethanolamine kinase (Chka)
8. Phosphorylcholine + Cytidine triphosphate + Hydrogen Ion => CDP-Choline + Pyrophosphate; enzyme: Choline-phosphate cytidylyltransferase (Pcyt1a)
9. CDP-Choline + DG(20:3(8Z,11Z,14Z)/14:1(9Z)/0:0) => Cytidine monophosphate + Hydrogen Ion + PC(20:3(8Z,11Z,14Z)/14:1(9Z)); enzyme: Choline/ethanolaminephosphotransferase
10. PS(20:3(8Z,11Z,14Z)/14:1(9Z)) => PE(20:3(8Z,11Z,14Z)/14:1(9Z)) + Carbon dioxide; enzyme: Phosphatidylserine decarboxylase